Phospholipid Biosynthesis CL(18:1(9Z)/17:0cycw7/14:0/17:0cycw7) (SMP0001649, PW001634)

Organism: Escherichia coli
Category: Metabolite Pathway / Metabolic

Description:
Phospholipids are membrane components in E. coli. The major phospholipids of E. coli are phosphatidylethanolamine, phosphatidylglycerol, and cardiolipin. All phospholipids contain sn-glycerol-3-phosphate esterified with fatty acids at the sn-1 and sn-2 positions. The reaction starts from a glycerone phosphate (dihydroxyacetone phosphate) produced in glycolysis. The glycerone phosphate is transformed into an sn-glycerol 3-phosphate (glycerol 3 phosphate) by NADPH-driven glycerol-3-phosphate dehydrogenase. sn-Glycerol 3-phosphate is transformed to a 1-acyl-sn-glycerol 3-phosphate (lysophosphatidic acid). This can be achieved by an sn-glycerol-3-phosphate acyltransferase that interacts either with a long-chain acyl-CoA or with an acyl-[acp]. The 1-acyl-sn-glycerol 3-phosphate is transformed into a 1,2-diacyl-sn-glycerol 3-phosphate (phosphatidic acid) through a 1-acylglycerol-3-phosphate O-acyltransferase. This compound is then converted into a CPD-diacylglycerol through a CTP phosphatidate cytididyltransferase. CPD-diacylglycerol can be transformed either into an L-1-phosphatidylserine or an L-1-phosphatidylglycerol-phosphate through a phosphatidylserine synthase or a phosphatidylglycerophosphate synthase, respectively. The L-1-phosphatidylserine transforms into L-1-phosphatidylethanolamine through a phosphatidylserine decarboxylase. On the other hand, L-1-phosphatidylglycerol-phosphate gets transformed into an L-1-phosphatidyl-glycerol through a phosphatidylglycerophosphatase. These 2 products combine to produce a cardiolipin and an ethanolamine. The L-1 phosphatidyl-glycerol can also interact with cardiolipin synthase resulting in a glycerol and a cardiolipin.

Reactions:
1. Dihydroxyacetone phosphate + Hydrogen Ion + NADPH => NADP + Glycerol 3-phosphate; catalysed by glycerol-3-phosphate dehydrogenase (aerobic) (gpsA); EC 1.1.1.94
2. Acyl carrier protein (acpP) + Glycerol 3-phosphate => Acyl carrier protein (acpP) + LPA(18:1(9Z)/0:0); catalysed by Glycerol-3-phosphate acyltransferase (plsB)
3. LPA(18:1(9Z)/0:0) + Stearoyl-CoA => Coenzyme A + DG(19:1(9Z)/18:1(9Z)/0:0); catalysed by 1-acyl-sn-glycerol-3-phosphate acyltransferase (plsC)
4. Cytidine triphosphate + Hydrogen Ion + DG(19:1(9Z)/18:1(9Z)/0:0) => CDP-DG(19:1(9Z)/18:1(9Z)) + Pyrophosphate; catalysed by Phosphatidate cytidylyltransferase (cdsA)
5. CDP-DG(19:1(9Z)/18:1(9Z)) + Glycerol 3-phosphate => Cytidine monophosphate + Hydrogen Ion + PGP(18:1(9Z)/18:1(9Z)); catalysed by CDP-diacylglycerol--glycerol-3-phosphate 3-phosphatidyltransferase (pgsA)
6. CDP-DG(19:1(9Z)/18:1(9Z)) + L-Serine => Cytidine monophosphate + Hydrogen Ion + PS(19:iso/18:1(9Z)); catalysed by CDP-diacylglycerol--serine O-phosphatidyltransferase (pssA)
7. Acyl carrier protein (acpP) + LPA(18:1(9Z)/0:0) => Acyl carrier protein (acpP) + DG(19:1(9Z)/18:1(9Z)/0:0); catalysed by 1-acyl-sn-glycerol-3-phosphate acyltransferase (plsC)
8. Octadecenoyl-CoA (N-C18:1CoA) + Glycerol 3-phosphate => Coenzyme A + LPA(18:1(9Z)/0:0); catalysed by Glycerol-3-phosphate acyltransferase (plsB)
9. PE(17:0cycw7c/17:0cycw7c) + PG(18:1(9Z)/14:0(3-OH)) => Ethanolamine + CL(18:1(9Z)/17:0cycw7c/14:0/17:0cycw7c); catalysed by cardiolipin synthase c (clsC)

Linked pathways:
glycolysis and pyruvate dehydrogenase (SMP00807)

Proteins:
1-acyl-sn-glycerol-3-phosphate acyltransferase (plsC, P26647); Glycerol-3-phosphate dehydrogenase [NAD(P)+] (gpsA, P0A6S7); CDP-diacylglycerol--serine O-phosphatidyltransferase (pssA, P23830); Acyl carrier protein (acpP, P0A6A8); Glycerol-3-phosphate acyltransferase (plsB, P0A7A7); CDP-diacylglycerol--glycerol-3-phosphate 3-phosphatidyltransferase (pgsA, P0ABF8); cardiolipin synthase c (clsC, P75919); Phosphatidate cytidylyltransferase (cdsA, P0ABG1)

Metabolites:
CDP-DG(19:1(9Z)/18:1(9Z)); CL(18:1(9Z)/17:0cycw7c/14:0/17:0cycw7c); Coenzyme A; Cytidine monophosphate; Cytidine triphosphate; DG(19:1(9Z)/18:1(9Z)/0:0); Dihydroxyacetone phosphate; Ethanolamine; Glycerol 3-phosphate; Hydrogen Ion; L-Serine; LPA(18:1(9Z)/0:0); NADP; NADPH; Octadecenoyl-CoA (N-C18:1CoA); PE(17:0cycw7c/17:0cycw7c); PG(18:1(9Z)/14:0(3-OH)); PGP(18:1(9Z)/18:1(9Z)); PS(19:iso/18:1(9Z)); Pyrophosphate; Stearoyl-CoA

References:
PMID 26443744, PMID 8041620, PMID 9278503, PMID 16738553, PMID 10074094, PMID 6251087, PMID 6997313, PMID 1557036, PMID 2995358, PMID 2002065, PMID 9205837, PMID 3042771, PMID 7610040, PMID 3003065, PMID 8195097, PMID 9097040, PMID 2846511, PMID 8940025